model_modified (SysBioChalmers/EnzymeConstrained_humanModels): Androgen metabolism
Organism: Homo sapiens
16 reactions and 15 genes.

- 4-androstene-3,17-dione + H+ + NADPH → NADP+ + testosterone in the cytosol. HMR_1973 (EC 1.1.1.62, 1.1.1.64), encoded by HSD17B6 or HSD17B1 or HSD17B3 or HSD17B7 or AKR1C3 or HSD17B11 or HSD17B8. PMID 2197970, 8547185, 8075637, 9536209, 10049998.
- H+ + NADPH + testosterone → 5-alpha-dihydrotestosterone + NADP+ in the cytosol. 3-Oxo-5Alpha-Steroid 4-Dehydrogenase (NADP+) (EC 1.3.1.22), encoded by SRD5A3 or SRD5A1 or SRD5A2. PMID 2339109, 1944596, 9208814, 17986282, 9536209.
- 5-alpha-dihydrotestosterone + H+ + sulfate ⇌ 5alpha-dihydrotestosterone-sulfate + H2O in the cytosol. HMR_2025 (EC 3.1.6.2), encoded by STS. PMID 11886493.
- 4-androstene-3,17-dione + H+ + NADPH → NADP+ + testosterone in the endoplasmic reticulum. HMR_1974 (EC 1.1.1.62, 1.1.1.64), encoded by HSD17B6 or HSD17B1 or HSD17B3 or HSD17B7 or AKR1C3 or HSD17B11 or HSD17B8. PMID 10049998.
- H+ + NADPH + testosterone → 5-alpha-dihydrotestosterone + NADP+ in the endoplasmic reticulum. HMR_1977 (EC 1.3.1.22), encoded by SRD5A3 or SRD5A1 or SRD5A2. PMID 2339109, 1944596, 9208814, 17986282, 9536209.
- 4-androstene-3,17-dione + H+ + NADPH ⇌ 5alpha-androstane-3,17-dione + NADP+ in the cytosol. Delta4-3-Oxosteroid 5Beta-Reductase (EC 1.3.1.3, 1.3.99.6), encoded by AKR1D1.
- 5alpha-androstane-3,17-dione + H+ + NADH → androsterone + NAD+ in the cytosol. 3 (Or 17)Alpha-Hydroxysteroid Dehydrogenase (EC 1.1.1.209, 1.1.1.213, 1.1.1.50), encoded by AKR1C2 or AKR1C1 or AKR1C3.
- androsterone sulfate + H2O ⇌ androsterone + H+ + sulfate in the cytosol. HMR_2020 (EC 3.1.6.2), encoded by STS. PMID 2969800.
- 5alpha-androstane-3,17-dione + H+ + NADPH → androsterone + NADP+ in the cytosol. 3 (Or 17)Alpha-Hydroxysteroid Dehydrogenase (EC 1.1.1.209, 1.1.1.213, 1.1.1.50), encoded by AKR1C2 or AKR1C1 or AKR1C3.
- 4-androstene-3,17-dione + H+ + NADPH ⇌ 5alpha-androstane-3,17-dione + NADP+ in the endoplasmic reticulum. HMR_2015 (EC 1.3.1.22), encoded by SRD5A3 or SRD5A1 or SRD5A2.
- 5alpha-androstane-3,17-dione + H+ + NADH → androsterone + NAD+ in the endoplasmic reticulum. HMR_2017 (EC 1.1.1.209, 1.1.1.213, 1.1.1.50), encoded by AKR1C2 or AKR1C1 or AKR1C3.
- 5alpha-androstane-3,17-dione + H+ + NADPH → androsterone + NADP+ in the endoplasmic reticulum. HMR_2019 (EC 1.1.1.209, 1.1.1.213, 1.1.1.50), encoded by AKR1C2 or AKR1C1 or AKR1C3.
- PAPS + pregnenolone → H+ + PAP + pregnenolone sulfate in the cytosol. HMR_1952 (EC 2.8.2.2), encoded by SULT2B1.
- H2O + pregnenolone sulfate → H+ + pregnenolone + sulfate in the cytosol. HMR_1953 (EC 3.1.6.2), encoded by STS. PMID 10049998, 1606923.
- 17alpha-hydroxypregnenolone + PAPS → 17alpha-hydroxypregnenolone sulfate + H+ + PAP in the cytosol. Alcohol Sulfotransferase (EC 2.8.2.2), encoded by SULT2B1. PMID 1606923, 10049998.
- 17alpha-hydroxypregnenolone sulfate + H2O → 17alpha-hydroxypregnenolone + H+ + sulfate in the cytosol. HMR_1963 (EC 3.1.6.2), encoded by STS. PMID 1606923, 10049998.

Genes: SULT2B1, STS, HSD17B6, HSD17B1, HSD17B3, HSD17B7, AKR1C3, HSD17B11, HSD17B8, SRD5A3, SRD5A1, SRD5A2, AKR1D1, AKR1C2, AKR1C1